One subsystem of HS_578T_Zielinski_2017_core (PhysiCelldFBA/dfba_sbml_models), a genome-scale metabolic model of Homo sapiens: 4 reactions and 11 genes.
The model file names no subsystems; reactions are grouped by the subsystem or pathway that their identifiers have in BiGG, VMH, KEGG or MetaCyc, so a group may be only a fragment of its pathway.

1. glycerol-3-phosphate acyltransferase
   R total Coenzyme A + Glycerol 3-phosphate -> lysophosphatidic acid (homo sapiens) + CoA  (cytosol)
   Genes: GPAM

2. 1-acylglycerol-3-phosphate O-acyltransferase 1
   R total 2 coenzyme A + lysophosphatidic acid (homo sapiens) -> CoA + phosphatidic acid (homo sapiens)  (cytosol)
   Genes: AGPAT4 or AGPAT5 or AGPAT3 or GPAT4 or AGPAT1 or AGPAT2 or AGPAT3

3. phosphatidic acid phosphatase
   H2O + phosphatidic acid (homo sapiens) -> diacylglycerol (homo sapiens) + Phosphate  (cytosol)
   Genes: PLPP1 or PLPP1 or PLPP3 or PLPP2

4. lipase
   diacylglycerol (homo sapiens) + H2O -> R total + H+ + monoacylglycerol 2 (homo sapiens)  (cytosol)
   Genes: LPL

Subsystem: Triacylglycerol Synthesis